SRR9206466.asm1 (Gibbons-Lab/2021_microbiome_course_data): Inorganic Ion Transport and Metabolism
Organism: an organism or community that the file does not name
62 reactions and 40 genes.
The model file names no subsystems; reactions are grouped by the subsystem or pathway that their identifiers have in BiGG, VMH, KEGG or MetaCyc, so a group may be only a fragment of its pathway.

- Calcium [cytosol] + Sodium [periplasm] <-> Calcium [periplasm] + Sodium [cytosol]. Calcium / sodium antiporter (1:1), encoded by k141_1172_168.
- 2-3-dihydroxybenzoylserine trimer-Fe-III [extracellular space] + H+ [periplasm] -> 2-3-dihydroxybenzoylserine trimer-Fe-III [periplasm] + H+ [cytosol]. 23dhbsz3  Fe III import, encoded by k141_863_3.
- ATP [cytosol] + 2-3-dihydroxybenzoylserine trimer-Fe-III [periplasm] + H2O [cytosol] -> ADP [cytosol] + 2-3-dihydroxybenzoylserine trimer-Fe-III [cytosol] + H+ [cytosol] + Phosphate [cytosol]. 23dhbsz3 Fe III transport via ABC system periplasm, encoded by k141_951_85 and k141_951_86.
- 2 2-3-dihydroxybenzoylserine trimer-Fe-III + NADPH -> 2 2-3-dihydroxybenzoylserine trimer + 2 Fe2+ + 3 H+ + NADP+ in the cytosol. Fe(III)-(2,3-dihydroxybenzoylserine)3 reductase via NADPH, no gene assigned.
- 2-3-dihydroxybenzoylserine trimer + H2O -> 2-3-dihydroxybenzoylserine dimer + 2,3-dihydroxybenzoylserine + H+ in the cytosol. 23DHBS polymer hydrolase, no gene assigned.
- 2-3-dihydroxybenzoylserine dimer + H2O -> 2 2,3-dihydroxybenzoylserine + H+ in the cytosol. 23DHBS polymer hydrolase, no gene assigned.
- 4 Fe2+ + 4 H+ + O2 -> 4 Iron (Fe3+) + 2 H2O in the cytosol. Ferroxidase (EC 1.16.3.1), encoded by k141_1154_39.
- Reduced FMN + Methanesulfonate + O2 -> Formaldehyde + FMN C17H19N4O9P + H2O + H+ + Sulfite in the cytosol. FMNH2-dependent monooxygenase (methanesulfonate) (EC 1.14.14.34, 1.14.14.5), no gene assigned.
- ATP [cytosol] + Fe2+ [periplasm] + H2O [cytosol] -> ADP [cytosol] + Fe2+ [cytosol] + H+ [cytosol] + Phosphate [cytosol]. Iron (II) transport via ABC system (periplasm), encoded by k141_1243_44 or (k141_1177_146 and k141_951_86).
- Fe2+ [periplasm] + H+ [periplasm] -> Fe2+ [cytosol] + H+ [cytosol]. Iron (II) transport in via proton symport (periplasm), encoded by k141_1125_17.
- Fe2+ [periplasm] -> Fe2+ [cytosol]. Iron (+2) transport in via permease (no H+), encoded by k141_1172_169.
- ATP [cytosol] + Fe(III)dicitrate [periplasm] + H2O [cytosol] -> ADP [cytosol] + 2 Citrate [cytosol] + Iron (Fe3+) [cytosol] + H+ [cytosol] + Phosphate [cytosol]. Iron transport from ferric-dicitrate via ABC system (periplasm), encoded by k141_1144_275 or k141_946_2 or (k141_946_2 and k141_951_85) or (k141_946_3 and k141_951_86).
- ATP [cytosol] + Fe-enterobactin [periplasm] + H2O [cytosol] -> ADP [cytosol] + Fe-enterobactin [cytosol] + H+ [cytosol] + Phosphate [cytosol]. Fe-enterobactin transport via ABC system (periplasm) (EC 3.6.3.34), encoded by (k141_946_3 and k141_951_86) or (k141_951_85 and k141_951_86) or (k141_946_3 and k141_951_85 and k141_951_86).
- FADH2 + 2 Fe-enterobactin -> 2 Enterochelin + FAD + 2 Fe2+ + 2 H+ in the cytosol. Fe-enterobactin reduction (Fe(III)-unloading), no gene assigned.
- Enterochelin [periplasm] + H+ [periplasm] -> Enterochelin [extracellular space] + H+ [cytosol]. Enterochelin transport (secretion periplasm), no gene assigned.
- 4 Fe2+ + 4 H+ + O2 -> 4 Iron (Fe3+) + 2 H2O in the periplasm. Ferroxidase (EC 1.16.3.1), no gene assigned.
- ATP [cytosol] + Iron (Fe3+) [periplasm] + H2O [cytosol] -> ADP [cytosol] + Iron (Fe3+) [cytosol] + H+ [cytosol] + Phosphate [cytosol]. Iron (III) transport via ABC system (periplasm to cytoplasm) (EC 3.6.3.30), encoded by k141_923_46 or (k141_1144_275 and k141_923_46).
- ATP [cytosol] + H2O [cytosol] + Mercury charged 2 [cytosol] -> ADP [cytosol] + H+ [cytosol] + Mercury charged 2 [periplasm] + Phosphate [cytosol]. Mercury (Hg+2) ABC transporter (periplasm), encoded by k141_1004_21 or k141_951_245.
- Magnesium [periplasm] -> Magnesium [cytosol]. Magnesium (+2) transport in via diffusion, encoded by k141_1144_436.
- ATP [cytosol] + H2O [cytosol] + Magnesium [periplasm] -> ADP [cytosol] + H+ [cytosol] + Magnesium [cytosol] + Phosphate [cytosol]. Magnesium (Mg+2) ABC transporter (ubtake, periplasm) (EC 3.6.3.2), encoded by k141_1172_12 or k141_306_86.
- Nitrous oxide [periplasm] <-> Nitrous oxide [cytosol]. Nitrious oxide transport (diffusion), spontaneous (no gene).
- 2 H+ [periplasm] + Sodium [cytosol] -> 2 H+ [cytosol] + Sodium [periplasm]. Sodium proton antiporter (H:NA is 2) (periplasm), encoded by k141_1172_46.
- H+ [periplasm] + Sodium [cytosol] -> H+ [cytosol] + Sodium [periplasm]. Sodium transport out via proton antiport (cytoplasm to periplasm), encoded by k141_1125_66 or k141_1172_83 or k141_635_1.
- Ammonium [periplasm] <-> Ammonium [cytosol]. Ammonia reversible transport (periplasm), spontaneous (no gene).
- O2 [periplasm] <-> O2 [cytosol]. O2 transport via diffusion (periplasm), spontaneous (no gene).
- ATP [cytosol] + H2O [cytosol] + Salmochelin-S4-Fe-III [periplasm] -> ADP [cytosol] + H+ [cytosol] + Phosphate [cytosol] + Salmochelin-S4-Fe-III [cytosol]. Salmochelin S4 Fe III transport via ABC system periplasm, encoded by (k141_946_3 and k141_951_86) or (k141_951_85 and k141_951_86) or (k141_946_3 and k141_951_85 and k141_951_86).
- FADH2 + 2 Salmochelin-S4-Fe-III -> FAD + 2 Fe2+ + 4 H+ + 2 Salmochelin-S4 in the cytosol. Salmochelin S4 Fe III reduction Fe III unloading, no gene assigned.
- H+ [periplasm] + Salmochelin-S4 [periplasm] -> H+ [cytosol] + Salmochelin-S4 [extracellular space]. Salmochelin S4 transport secretion periplasm, no gene assigned.
- Selenite [extracellular space] <-> Selenite [cytosol]. Selenite transport via diffusion, cytosol, no gene assigned.
- ATP [cytosol] + H2O [cytosol] + Selenate [periplasm] -> ADP [cytosol] + H+ [cytosol] + Phosphate [cytosol] + Selenate [cytosol]. Selenatenate transport via ABC system (periplasm), encoded by k141_1177_62 or k141_959_129 or k141_992_203.
- Selenate [extracellular space] <-> Selenate [cytosol]. SELt, no gene assigned.
- 2 H+ [periplasm] + Selenate [periplasm] -> 2 H+ [cytosol] + Selenate [cytosol]. Selenate transport via proton symport (periplasm), encoded by k141_959_129 or k141_992_203.
- ATP [cytosol] + H2O [cytosol] + Selenite [periplasm] -> ADP [cytosol] + H+ [cytosol] + Phosphate [cytosol] + Selenite [cytosol]. Selenite ABC transporter (periplasm), encoded by k141_992_203.
- H+ [periplasm] + Selenite [periplasm] -> H+ [cytosol] + Selenite [cytosol]. Selenite transport via proton symport (periplasm), encoded by k141_959_129 or k141_992_203.
- H+ [periplasm] + Sulfate [periplasm] -> H+ [cytosol] + Sulfate [cytosol]. Sulfate transport in via proton symport (periplasm to cytoplasm), encoded by k141_1125_53.
- ATP [cytosol] + H2O [cytosol] + Sulfate [periplasm] -> ADP [cytosol] + H+ [cytosol] + Phosphate [cytosol] + Sulfate [cytosol]. Sulfate transport via ABC system (periplasm) (EC 3.6.3.25), encoded by k141_1201_2 or k141_959_129 or k141_992_203.
- ATP [cytosol] + H2O [cytosol] + Thiosulfate [periplasm] -> ADP [cytosol] + H+ [cytosol] + Phosphate [cytosol] + Thiosulfate [cytosol]. Thiosulfate transport via ABC system (periplasm) (EC 3.6.3.25), encoded by k141_959_129 or k141_992_203.
- ATP [cytosol] + Cadmium [cytosol] + H2O [cytosol] -> ADP [cytosol] + Cadmium [periplasm] + H+ [cytosol] + Phosphate [cytosol]. Cadmium (Cd+2) ABC transporter (periplasm) (EC 3.6.3.3, 3.6.3.46), encoded by k141_1004_21 or k141_1204_1 or k141_951_245.
- Cadmium [periplasm] -> Cadmium [cytosol]. Cadmium (+2) transport in via permease (no H+), encoded by k141_1172_169.
- Cadmium [cytosol] + H+ [periplasm] -> Cadmium [periplasm] + H+ [cytosol]. Cadmium (Cd+2) transport out via proton antiport (periplasm), encoded by k141_959_34.
- 2 Chloride [cytosol] + H+ [periplasm] -> 2 Chloride [periplasm] + H+ [cytosol]. Chloride transport out via proton antiport (2:1) (periplasm), encoded by k141_1125_190.
- Chloride [periplasm] -> Chloride [cytosol]. Chloride ion transport in via diffusion (periplasm), encoded by k141_1125_190.
- ATP [cytosol] + Co2+ [cytosol] + H2O [cytosol] -> ADP [cytosol] + Co2+ [periplasm] + H+ [cytosol] + Phosphate [cytosol]. Cobalt (Co+2) ABC transporter (periplasm), encoded by k141_1004_21 or k141_1125_121 or k141_1204_1 or k141_951_245.
- Co2+ [periplasm] -> Co2+ [cytosol]. Cobalt transport in via permease (no H+), encoded by k141_1144_436 or k141_1172_169.
- Co2+ [cytosol] + H+ [periplasm] -> Co2+ [periplasm] + H+ [cytosol]. Cobalt (Co+2) transport out via proton antiport (periplasm), encoded by k141_959_34.
- ATP [cytosol] + Co2+ [periplasm] + H2O [cytosol] -> ADP [cytosol] + Co2+ [cytosol] + H+ [cytosol] + Phosphate [cytosol]. Cobalt II transport via ABC system periplasm I, encoded by k141_1125_121 or k141_1201_2.
- ATP [cytosol] + Copper [cytosol] + H2O [cytosol] -> ADP [cytosol] + Copper [periplasm] + H+ [cytosol] + Phosphate [cytosol]. Copper (Cu+2) ABC transporter (periplasm) (EC 3.6.3.4), encoded by k141_1004_21 or k141_1204_1 or k141_951_245.
- Copper [periplasm] -> Copper [cytosol]. Copper transport in via permease (no H+), encoded by k141_1172_169.
- ATP [cytosol] + H2O [cytosol] + Potassium [periplasm] -> ADP [cytosol] + H+ [cytosol] + Potassium [cytosol] + Phosphate [cytosol]. Potassium ABC transporter (periplasm) (EC 3.6.3.10, 3.6.3.12), encoded by (k141_951_245 and k141_951_246) or (k141_951_242 and k141_951_245 and k141_951_246) or (k141_951_244 and k141_951_245 and k141_951_246).
- H+ [periplasm] + Potassium [cytosol] -> H+ [cytosol] + Potassium [periplasm]. Potassium transport out via proton antiport (periplasm), encoded by k141_635_1 or k141_874_14 or k141_959_99.
- H+ [periplasm] + Potassium [periplasm] -> H+ [cytosol] + Potassium [cytosol]. Potassium transport in via proton symport (periplasm), encoded by k141_1177_151 or k141_306_36 or (k141_1177_151 and k141_306_36).
- H+ [periplasm] + Manganese [cytosol] -> H+ [cytosol] + Manganese [periplasm]. Manganese (Mn+2) transport out via proton antiport (periplasm), encoded by k141_959_34.
- Manganese [periplasm] -> Manganese [cytosol]. Manganese transport in via permease (no H+), encoded by k141_1172_169.
- ATP [cytosol] + H2O [cytosol] + Manganese [periplasm] -> ADP [cytosol] + H+ [cytosol] + Manganese [cytosol] + Phosphate [cytosol]. Manganese Mn2 transport via ABC system periplasm (EC 3.6.3.35), encoded by k141_1177_86 or k141_992_79 or (k141_1177_146 and k141_1177_86) or (k141_1177_146 and k141_951_86).
- ATP [cytosol] + H2O [cytosol] + Nickel [cytosol] -> ADP [cytosol] + H+ [cytosol] + Nickel [periplasm] + Phosphate [cytosol]. Nickle (Ni+2) ABC transporter (periplasm) (EC 3.6.3.24), encoded by k141_1004_21 or k141_951_245.
- Nickel [periplasm] -> Nickel [cytosol]. Nickel (+2) transport in via permease (no H+), encoded by k141_1144_436.
- H+ [periplasm] + Nickel [cytosol] -> H+ [cytosol] + Nickel [periplasm]. Nickle (Ni+2) transport out via proton antiport (periplasm), encoded by k141_959_34.
- ATP [cytosol] + H2O [cytosol] + Nickel [periplasm] -> ADP [cytosol] + H+ [cytosol] + Nickel [cytosol] + Phosphate [cytosol]. Nickel transport via ABC system (uptake, periplasm) (EC 3.6.3.24), encoded by k141_1125_121 or k141_1177_62.
- ATP [cytosol] + H2O [cytosol] + Zinc [cytosol] -> ADP [cytosol] + H+ [cytosol] + Phosphate [cytosol] + Zinc [periplasm]. Zinc (Zn+2) ABC transporter, efflux (periplasm) (EC 3.6.3.5), encoded by k141_1004_21 or k141_1204_1 or k141_951_245.
- Zinc [periplasm] -> Zinc [cytosol]. Zinc transport in via permease (no H+), encoded by k141_1172_169.
- H+ [periplasm] + Zinc [cytosol] -> H+ [cytosol] + Zinc [periplasm]. Zinc (Zn+2) transport out via proton antiport (periplasm), encoded by k141_959_34.
- ATP [cytosol] + H2O [cytosol] + Zinc [periplasm] -> ADP [cytosol] + H+ [cytosol] + Phosphate [cytosol] + Zinc [cytosol]. Zinc (Zn+2) transport via ABC system (periplasm) (EC 3.6.3.5), encoded by k141_1177_86 or k141_992_79 or (k141_1177_146 and k141_1177_86).